Cardiolipin Biosynthesis CL(20:3(5Z,8Z,11Z)/20:5(5Z,8Z,11Z,14Z,17Z)/20:5(5Z,8Z,11Z,14Z,17Z)/20:5(5Z,8Z,11Z,14Z,17Z)) (SMP0086694, PW087713)

Organism: Caenorhabditis elegans
Category: Metabolite Pathway / Metabolic

Summary:
Cardiolipin (CL) is an important component of the inner mitochondrial membrane where it constitutes about 20% of the total lipid composition. It is essential for the optimal function of numerous enzymes that are involved in mitochondrial energy metabolism (Wikipedia). Cardiolipin biosynthesis occurs mainly in the mitochondria, but there also exists an alternative synthesis route for CDP-diacylglycerol that takes place in the endoplasmic reticulum. This second route may supplement this pathway. All membrane-localized enzymes are coloured dark green in the image. First, dihydroxyacetone phosphate (or glycerone phosphate) from glycolysis is used by the cytosolic enzyme glycerol-3-phosphate dehydrogenase [NAD(+)] to synthesize sn-glycerol 3-phosphate. Second, the mitochondrial outer membrane enzyme glycerol-3-phosphate acyltransferase esterifies an acyl-group to the sn-1 position of sn-glycerol 3-phosphate to form 1-acyl-sn-glycerol 3-phosphate (lysophosphatidic acid or LPA). Third, the enzyme 1-acyl-sn-glycerol-3-phosphate acyltransferase converts LPA into phosphatidic acid (PA or 1,2-diacyl-sn-glycerol 3-phosphate) by esterifying an acyl-group to the sn-2 position of the glycerol backbone. PA is then transferred to the inner mitochondrial membrane to continue cardiolipin synthesis. Fourth, magnesium-dependent phosphatidate cytidylyltransferase catalyzes the conversion of PA into CDP-diacylglycerol. Fifth, CDP-diacylglycerol--glycerol-3-phosphate 3-phosphatidyltransferase synthesizes phosphatidylglycerophosphate (PGP). Sixth, phosphatidylglycerophosphatase and protein-tyrosine phosphatase dephosphorylates PGP to form phosphatidylglycerol (PG). Last, cardiolipin synthase catalyzes the synthesis of cardiolipin by transferring a phosphatidyl group from a second CDP-diacylglycerol to PG.

Reactions and transport:
1. NADH + Dihydroxyacetone phosphate + Hydrogen Ion => NAD + Glycerol 3-phosphate; catalysed by Glycerol-3-phosphate dehydrogenase [NAD(+)], cytoplasmic (gpdh-2)
2. Meadoyl-CoA + Glycerol 3-phosphate => Coenzyme A + LPA(20:3(5Z,8Z,11Z)/0:0); catalysed by Probable glycerol-3-phosphate acyltransferase, mitochondrial (acl-6)
3. Eicosapentaenoyl-CoA + LPA(20:3(5Z,8Z,11Z)/0:0) => Coenzyme A + PA(20:3(5Z,8Z,11Z)/20:5(5Z,8Z,11Z,14Z,17Z)); catalysed by Putative 1-acyl-sn-glycerol-3-phosphate acyltransferase acl-1 (acl-1)
4. Transport: PA(20:3(5Z,8Z,11Z)/20:5(5Z,8Z,11Z,14Z,17Z)) [Mitochondrial Outer Membrane] => PA(20:3(5Z,8Z,11Z)/20:5(5Z,8Z,11Z,14Z,17Z)) [Mitochondrial Inner Membrane]
5. Cytidine triphosphate + PA(20:3(5Z,8Z,11Z)/20:5(5Z,8Z,11Z,14Z,17Z)) => CDP-DG(20:3(5Z,8Z,11Z)/20:5(5Z,8Z,11Z,14Z,17Z)) + Pyrophosphate; catalysed by Phosphatidate cytidylyltransferase (cdgs-1); EC 2.7.7.41
6. CDP-DG(20:3(5Z,8Z,11Z)/20:5(5Z,8Z,11Z,14Z,17Z)) + Glycerol 3-phosphate => Cytidine monophosphate + PGP(20:3(5Z,8Z,11Z)/20:5(5Z,8Z,11Z,14Z,17Z)); catalysed by CDP-diacylglycerol--glycerol-3-phosphate 3-phosphatidyltransferase (pgs-1); EC 2.7.8.5
7. Water + PGP(20:3(5Z,8Z,11Z)/20:5(5Z,8Z,11Z,14Z,17Z)) => PG(20:3(5Z,8Z,11Z)/20:5(5Z,8Z,11Z,14Z,17Z)) + Phosphate; catalysed by Uncharacterized protein (F13D11.3)
8. PG(20:3(5Z,8Z,11Z)/20:5(5Z,8Z,11Z,14Z,17Z)) + CDP-DG(20:5(5Z,8Z,11Z,14Z,17Z)/20:5(5Z,8Z,11Z,14Z,17Z)) => Cytidine monophosphate + CL(20:3(5Z,8Z,11Z)/20:5(5Z,8Z,11Z,14Z,17Z)/20:5(5Z,8Z,11Z,14Z,17Z)/20:5(5Z,8Z,11Z,14Z,17Z)); catalysed by Probable cardiolipin synthase (CMP-forming) (crls-1)

Linked pathways:
Glycolysis via Dihydroxyacetone phosphate

Proteins:
Probable glycerol-3-phosphate dehydrogenase 2 (gpdh-2, P34517); Probable cardiolipin synthase (CMP-forming) (crls-1, O01916); Uncharacterized protein (F13D11.3, Q19388); CDP-diacylglycerol--glycerol-3-phosphate 3-phosphatidyltransferase (pgs-1, Q9BL79); Phosphatidate cytidylyltransferase (cdgs-1, P53439); Putative 1-acyl-sn-glycerol-3-phosphate acyltransferase acl-1 (acl-1, Q93841); Probable glycerol-3-phosphate acyltransferase, mitochondrial (acl-6, Q22949)

Metabolites:
CDP-DG(20:3(5Z,8Z,11Z)/20:5(5Z,8Z,11Z,14Z,17Z)); CDP-DG(20:5(5Z,8Z,11Z,14Z,17Z)/20:5(5Z,8Z,11Z,14Z,17Z)); CL(20:3(5Z,8Z,11Z)/20:5(5Z,8Z,11Z,14Z,17Z)/20:5(5Z,8Z,11Z,14Z,17Z)/20:5(5Z,8Z,11Z,14Z,17Z)); Coenzyme A; Cytidine monophosphate; Cytidine triphosphate; Dihydroxyacetone phosphate; Eicosapentaenoyl-CoA; Glycerol 3-phosphate; Hydrogen Ion; LPA(20:3(5Z,8Z,11Z)/0:0); Meadoyl-CoA; NAD; NADH; PA(20:3(5Z,8Z,11Z)/20:5(5Z,8Z,11Z,14Z,17Z)); PG(20:3(5Z,8Z,11Z)/20:5(5Z,8Z,11Z,14Z,17Z)); PGP(20:3(5Z,8Z,11Z)/20:5(5Z,8Z,11Z,14Z,17Z)); Phosphate; Pyrophosphate; Water

References:
PMID 22409430, PMID 28978773, PMID 26121959, PMID 7906398, PMID 9851916, PMID 24449268